Exchange in an organism or community that the file does not name
Subsystem of pairedModel_AS40_Kbase.sbml_I3M17_Kbase (ashi198/FBA_analysis), a genome-scale metabolic model of an organism or community that the file does not name. It holds 99 reactions.
The model file names no subsystems; reactions are grouped by the subsystem or pathway that their identifiers have in BiGG, VMH, KEGG or MetaCyc, so a group may be only a fragment of its pathway.

Boundary reactions, compartment u, both ways: H2O; O2; Phosphate; CO2; PPi; NH3; S-Adenosyl-L-methionine; L-Glutamate; D-Glucose; Heme; Acetate; Mn2+; Glycine; Zn2+; L-Alanine; Succinate; L-Lysine; L-Aspartate; Sulfate; L-Arginine; L-Glutamine; L-Serine; Cu2+; L-Methionine; Ca2+; Ornithine; L-Tryptophan; L-Phenylalanine; H+; L-Tyrosine; Nitrite; L-Cysteine; Choline; Cl-; Glycerol; BIOT; Fumarate; L-Leucine; Methanol; D-Alanine; Putrescine; L-Histidine; L-Proline; L-Asparagine; Co2+; Xylose; L-Valine; L-Lactate; L-Threonine; Glucuronate; Calomide; Adenosine; Thymidine; K+; Nitrate; Pyridoxal; Niacin; Riboflavin; GLCN; Ni2+; Inosine; Uridine; Mg; Spermidine; Deoxyguanosine; D-Galacturonate; Thiamin; L-Isoleucine; Nicotinamide ribonucleotide; Cytidine; D-Malate; Folate; Deoxyuridine; Deoxyadenosine; Hg2+; BET; Cbl; PAN; D-Galactonate; Deoxycytidine; Ala-Ala; L-Fucose; Na+; Cd2+; Cys-Gly; ddca; Deoxyinosine; Vitamin B12; Enterobactin; Fe-enterochlin; Myristic acid; Pb; Fe2+; fe3; ARSENOBETAINE; octadecenoate; 1,2-Diacyl-sn-glycerol dioctadecanoyl; Ubiquinone-8; Ubiquinol-8.